Seed292415_3_SEED_model (MedicineAndTheMicrobiome/AnalysisTools): genome-scale metabolic model of Thiobacillus denitrificans ATCC 25259
File Seed292415.3.xml in the GitHub repository MedicineAndTheMicrobiome/AnalysisTools.

The model has 1051 reactions, 1050 metabolites and 643 genes. Metabolites by compartment: cytosol 904, extracellular space 146.
The model file names no subsystems; reactions are grouped by the subsystem or pathway that their identifiers have in BiGG, VMH, KEGG or MetaCyc, so a group may be only a fragment of its pathway.

Subsystems (reactions, genes):
- Reactions with no subsystem: 366, 213
- Transport: 83, 59
- Exchange and demand reactions: 74, 0
- Purine metabolism: 48, 38
- Pyrimidine metabolism: 37, 36
- Fatty acid biosynthesis: 32, 8
- Porphyrin and chlorophyll metabolism: 30, 23
- Phenylalanine, tyrosine and tryptophan biosynthesis: 19, 19
- Lipopolysaccharide biosynthesis: 18, 17
- Glycine, serine and threonine metabolism: 18, 20
- Glycolysis / Gluconeogenesis: 16, 18
- Arginine and proline metabolism: 16, 14
- Folate biosynthesis: 15, 12
- Pantothenate and CoA biosynthesis: 12, 8
- Cysteine and methionine metabolism: 12, 11
- Terpenoid backbone biosynthesis: 12, 9
- Nicotinate and nicotinamide metabolism: 11, 11
- Citrate cycle (TCA cycle): 11, 10
- Ubiquinone and other terpenoid-quinone biosynthesis: 10, 15
- Alanine, aspartate and glutamate metabolism: 10, 13
- Histidine metabolism: 10, 12
- Riboflavin metabolism: 9, 6
- Valine, leucine and isoleucine biosynthesis: 9, 6
- Lysine biosynthesis: 9, 9
- Amino sugar and nucleotide sugar metabolism: 9, 7
- Pentose phosphate pathway: 9, 10
- Vitamin B6 metabolism: 7, 6
- Glyoxylate and dicarboxylate metabolism: 7, 6
- Thiamine metabolism: 7, 6
- Pyruvate metabolism: 7, 7
- One carbon pool by folate: 7, 5
- Starch and sucrose metabolism: 6, 5
- Nitrogen metabolism: 6, 10
- Peptidoglycan biosynthesis: 6, 4
- Streptomycin biosynthesis: 6, 10
- Carbon fixation in photosynthetic organisms: 5, 10
- Methane metabolism: 4, 7
- Biotin metabolism: 4, 5
- Glycerophospholipid metabolism: 4, 2
- Fructose and mannose metabolism: 4, 4
- Propanoate metabolism: 4, 2
- D-Alanine metabolism: 3, 3
- D-Glutamine and D-glutamate metabolism: 3, 3
- Galactose metabolism: 3, 3
- Glutathione metabolism: 3, 6
- Carotenoid biosynthesis: 3, 1
- Valine, leucine and isoleucine degradation: 3, 1
- Glycerolipid metabolism: 2, 2
- Lipid A-core biosynthesis (E. coli K-12): 2, 5
- Lysine degradation: 2, 2
- beta-Alanine metabolism: 2, 2
- long-chain fatty acid activation: 2, 1
- Pentose and glucuronate interconversions: 2, 3
- aerobic respiration I (cytochrome c): 2, 6
- Inositol phosphate metabolism: 2, 2
- Selenocompound metabolism: 1, 1
- glycerol degradation V: 1, 1
- L-isoleucine degradation I: 1, 1
- L-leucine degradation I: 1, 1
- Tropane, piperidine and pyridine alkaloid biosynthesis: 1, 1
- aminopropanol phosphate biosynthesis II: 1, 1
- superpathway of phospholipid biosynthesis I (bacteria): 1, 2
- superpathway of histidine, purine, and pyrimidine biosynthesis: 1, 1
- superpathway of chorismate metabolism: 1, 3
- L-lysine biosynthesis I: 1, 1
- (aminomethyl)phosphonate degradation: 1, 1
- Carbon fixation pathways in prokaryotes: 1, 4
- superpathway of purine nucleotides de novo biosynthesis II: 1, 1
- superpathway of (Kdo)2-lipid A biosynthesis: 1, 1
- ophiobolin F biosynthesis: 1, 3
- rubber biosynthesis: 1, 1
- choline-O-sulfate degradation: 1, 1
- enterobacterial common antigen biosynthesis: 1, 1
- Cyanoamino acid metabolism: 1, 1
- trehalose biosynthesis I: 1, 2
- molybdenum cofactor biosynthesis: 1, 3
- superoxide radicals degradation: 1, 4
- pentose phosphate pathway (oxidative branch) I: 1, 1
- Phenylalanine metabolism: 1, 2
- Sulfur metabolism: 1, 4
- sedoheptulose bisphosphate bypass: 1, 1
- ATP biosynthesis: 1, 9
- Taurine and hypotaurine metabolism: 1, 1

Biomass reaction bio1: 34.7965 H2O + 40.1701 ATP + 0.00389105 NAD + 0.00389105 NADP + 0.00389105 CoA + 0.00389105 FAD + 0.00389105 Pyridoxal phosphate + 0.00389105 S-Adenosyl-L-methionine + 0.256013 L-Glutamate + 0.00389105 Heme + 0.00389105 Mn2+ + 0.595803 Glycine + 0.00389105 Zn2+ + 0.500058 L-Alanine + 0.209101 GTP + 0.333546 L-Lysine + 0.234679 L-Aspartate + 0.00389105 GSH + 0.00389105 Sulfate + 0.288275 L-Arginine + 0.129877 CTP + 0.256013 L-Glutamine + 0.209702 L-Serine + 0.00389105 TPP + 0.00389105 Cu2+ + 0.149341 L-Methionine + 0.140267 UTP + 0.00389105 Ca2+ + 0.0551573 L-Tryptophan + 0.180562 L-Phenylalanine + 0.134251 L-Tyrosine + 0.0889802 L-Cysteine + 0.00389105 Tetrahydrofolate + 0.00389105 Cl- + 0.438657 L-Leucine + 0.00797111 dATP + 0.00389105 Putrescine + 0.0926226 L-Histidine + 0.215426 L-Proline + 0.234679 L-Asparagine + 0.00389105 Co2+ + 0.411598 L-Valine + 0.246647 L-Threonine + 0.00389105 Calomide + 0.00389105 10-Formyltetrahydrofolate + 0.00389105 K+ + 0.00389105 Riboflavin + 0.0155198 dGTP + 0.00389105 Mg + 0.00389105 Spermidine + 0.282551 L-Isoleucine + 0.00389105 5-Methyltetrahydrofolate + 0.0155198 dCTP + 0.00797111 TTP + 0.00389105 Siroheme + 0.0290879 Bactoprenyl diphosphate + 0.00389105 Fe2+ + 0.00389105 fe3 + 0.00389105 ACP + 0.0290879 core oligosaccharide lipid A + 0.020852 phosphatidylethanolamine dioctadecanoyl + 0.020852 Phosphatidylglycerol dioctadecanoyl + 0.00389105 Ubiquinone-8 + 0.0290879 Peptidoglycan polymer (n subunits) + 0.020852 Diisoheptadecanoylphosphatidylethanolamine + 0.020852 Dianteisoheptadecanoylphosphatidylethanolamine + 0.020852 Diisoheptadecanoylphosphatidylglycerol + 0.020852 Dianteisoheptadecanoylphosphatidylglycerol + Protein biosynthesis + DNA replication + RNA transcription => 40 ADP + 39.9961 Phosphate + 0.602401 PPi + 40 H+ + 0.00389105 Dimethylbenzimidazole + 0.00389105 Cobinamide + Biomass + 0.00389105 apo-ACP + 0.0290879 Peptidoglycan polymer (n-1 subunits)